Nitrogen cycle - Sulfurospirillum diekertiae ACSTCE
KEGG pathway sult01310
Organism: Sulfurospirillum diekertiae ACSTCE (Prokaryotes > Bacteria > Campylobacterota > Sulfurospirillum)
Genes are placed on KEGG's reference pathway by orthology. The organism may not use every step.
Only part of this genome's gene assignments is listed here.
Class: Pathway map

## Dissimilatory nitrate reduction, nitrate => ammonia (module M00530, complete in this genome)
(1) Nitrate => Nitrite. Nitrite + Acceptor + H2O <=> Nitrate + Reduced acceptor (R00798, EC 1.7.99.-). Catalysed by nitrate reductase (cytochrome): napA (FA592_11280). Alternatively: 2 Ferrocytochrome + Nitrate <=> 2 Ferricytochrome + Nitrite + H2O (R03071, EC 1.9.6.1). Catalysed by nitrate reductase (cytochrome): napA.
(2) Nitrite => Ammonia. Ammonia + 2 H2O + 6 Ferricytochrome c <=> Nitrite + 6 Ferrocytochrome c + 6 H+ (R05712, EC 1.7.2.2). Catalysed by nitrite reductase (cytochrome c-552): nrfA (FA592_11155); cytochrome c nitrite reductase small subunit: nrfH (FA592_11150).

## Further reactions
Nitrogen => Ammonia. 16 ATP + Nitrogen + 8 Reduced ferredoxin + 8 H+ + 16 H2O <=> 16 Orthophosphate + 16 ADP + 8 Oxidized ferredoxin + 2 Ammonia + Hydrogen (R05185, EC 1.18.6.1). Catalysed by nitrogenase delta subunit: anfG (FA592_00645); nitrogenase molybdenum-iron protein alpha chain: anfD (FA592_00650); nitrogenase iron protein NifH: nifH (FA592_12640); nitrogenase molybdenum-iron protein beta chain: anfK (FA592_00640), nifK (FA592_12655).

## Modules complete in this genome
Dissimilatory nitrate reduction, nitrate => ammonia (M00530)
Nitrogen fixation, nitrogen => ammonia (M00175)
